Polyprenyl Metabolism in Acaricomes phytoseiuli DSM 14247
Subsystem of EMBL GEMs Acaricomes phytoseiuli DSM 14247, a genome-scale metabolic model of Acaricomes phytoseiuli DSM 14247. It holds 5 reactions and 2 genes.
The model file names no subsystems; reactions are grouped by the subsystem or pathway that their identifiers have in BiGG, VMH, KEGG or MetaCyc, so a group may be only a fragment of its pathway.

1. DCPDPS
   Farnesyl diphosphate + 7 Isopentenyl diphosphate => 7 Diphosphate + (E,E,E,E,E,E,E,Z,Z) Decaprenyl diphosphate  (cytosol)

2. UDPDPS2
   Isopentenyl diphosphate + (E,E,E,E,E,E,E,Z,Z) Decaprenyl diphosphate => Diphosphate + Undecaprenyl diphosphate  (cytosol)
   Genes: WP_018135632.1

3. Decaprenyl synthase (DPPS), EC 2.5.1.91
   Farnesyl diphosphate + 7 Isopentenyl diphosphate => 7 Diphosphate + All trans Decaprenyl diphosphate  (cytosol)

4. Undecaprenyl-diphosphate synthase (UDPDPS)
   Isopentenyl diphosphate + All trans Decaprenyl diphosphate => Diphosphate + Undecaprenyl diphosphate  (cytosol)
   Genes: WP_018135632.1

5. 2C-methyl-D-erythritol 2,4 cyclodiphosphate dehydratase (MECDPDH)
   2-C-methyl-D-erythritol 2,4-cyclodiphosphate + H+ => 1-hydroxy-2-methyl-2-(E)-butenyl 4-diphosphate + H2O  (cytosol)
   Genes: WP_026174818.1